Sesquiterpenoid and triterpenoid biosynthesis in Gluconacetobacter diazotrophicus (strain ATCC 49037 / DSM 5601 / PAl5)
Subsystem of Path2Models BMID000000141568, a genome-scale metabolic model of Gluconacetobacter diazotrophicus (strain ATCC 49037 / DSM 5601 / PAl5). It holds 2 reactions and 2 genes.
The model assigns no subsystems; reactions are grouped by the KEGG pathway of their KEGG reaction, so a group may be only a fragment of its pathway. Arrows are two-way because the pipeline did not curate directions.

- squalene ⇌ hop-22(29)-ene in the intracellular. squalene mutase (cyclizing) (EC 5.4.99.17), encoded by GDI_1620 or MetaCyc_GJPS_1646_MONOMER. KEGG R07322.
- H2O + squalene ⇌ hopan-22-ol in the intracellular. squalene mutase (cyclizing) (EC 4.2.1.129, 5.4.99.17), encoded by GDI_1620. KEGG R07323.